One subsystem of SRR9220556.asm1 (Gibbons-Lab/2021_microbiome_course_data), a genome-scale metabolic model of an organism or community that the file does not name: 21 reactions and 13 genes.
The model file names no subsystems; reactions are grouped by the subsystem or pathway that their identifiers have in BiGG, VMH, KEGG or MetaCyc, so a group may be only a fragment of its pathway.

reaction | equation | compartment | EC | gene rule | PMID
Betaine-aldehyde dehydrogenase | Betaine aldehyde + H2O + Nicotinamide adenine dinucleotide phosphate => Glycine betaine + 2 H+ + Nicotinamide adenine dinucleotide phosphate - reduced | cytosol | 1.2.1.8 | k141_5_59 | -
Glycine betaine demethylase | Glycine betaine + H2O + O2 => N,N-Dimethylglycine + Formaldehyde + Hydrogen peroxide | cytosol | - | k141_106_113 | -
Dimethylglycine dehydrogenase | N,N-Dimethylglycine + H2O + Nicotinamide adenine dinucleotide <=> Formaldehyde + H+ + Nicotinamide adenine dinucleotide - reduced + Sarcosine | cytosol | - | k141_178_99 and k141_18_88 | -
Sarcosine oxidase  tetrahydrofolate dependent | O2 + Sarcosine + 5,6,7,8-Tetrahydrofolate => Glycine + Hydrogen peroxide + 5,10-Methylenetetrahydrofolate | cytosol | - | k141_155_50 | -
CHOLINE-SULFATASE-RXN | Choline sulfate + H2O => Choline + H+ + Sulfate | cytosol | 3.1.6.6 | - | -
Creatinase | Creatine cytosol + H2O => Sarcosine + Urea | cytosol | - | k141_82_71 | -
Carnitine 3 dehydrogenase | L-Carnitine + Nicotinamide adenine dinucleotide => 3 dehydrocarnitine + H+ + Nicotinamide adenine dinucleotide - reduced | cytosol | - | - | -
3 oxoacid CoA transferase  Succinyl CoA dehydrocarnitine | 3 dehydrocarnitine + Succinyl-CoA => 3 dehydrocarnitine coenzyme A + Succinate | cytosol | - | k141_139_171 and k141_139_172 | -
Glycine betaine CoA C acetyltransferase | Coenzyme A + 3 dehydrocarnitine coenzyme A <=> Acetyl-CoA + Glycine betaine coenzyme A | cytosol | - | k141_68_185 | -
Glycine betaine CoA thioesterase | Glycine betaine coenzyme A + H2O => Coenzyme A + Glycine betaine + H+ | cytosol | - | - | -
Gamma glutamyl delta amino valeric acid hydrolase | Gamma glutamyl gamma delta Aminovalerate acid + H2O => 5-Aminopentanoate + L-Glutamate | cytosol | - | k141_122_39 | -
Gamma glutamyl cadaverine synthase | 1,5-Diaminopentane + ATP + L-Glutamate => ADP + Gamma glutamyl cadaverine synthase + H+ + Phosphate | cytosol | - | k141_122_40 | -
Gamma glutamyl cadaverine oxidase | Gamma glutamyl cadaverine synthase + H2O + O2 => Gamma glutamyl delta Aminopentanal + Hydrogen peroxide + Ammonium | cytosol | - | k141_122_36 | -
Gamma glutamyl delta aminovalerate dehydrogenase | Gamma glutamyl delta Aminopentanal + H2O + Nicotinamide adenine dinucleotide <=> Gamma glutamyl gamma delta Aminovalerate acid + 2 H+ + Nicotinamide adenine dinucleotide - reduced | cytosol | - | k141_122_37 | -
Gamma glutamyl diaminopropane synthase | 1 3 Diaminopropane + ATP + L-Glutamate => ADP + Gamma glutamyl diaminopropane + H+ + Phosphate | cytosol | - | k141_122_40 | -
Gamma glutamyl diaminopropane oxidase | Gamma glutamyl diaminopropane + H2O + O2 => Gamma glutamyl beta Aminopropion aldehyde + Hydrogen peroxide + Ammonium | cytosol | - | k141_122_36 | -
Gamma glutamyl beta aminopropionate dehydrogenase | Gamma glutamyl beta Aminopropion aldehyde + H2O + Nicotinamide adenine dinucleotide <=> Gamma glutamyl gamma beta Aminopropionate + 2 H+ + Nicotinamide adenine dinucleotide - reduced | cytosol | - | k141_122_37 | -
Gamma glutamyl beta aminopropionic acid hydrolase | Gamma glutamyl gamma beta Aminopropionate + H2O => Beta-Alanine + L-Glutamate | cytosol | - | k141_122_39 | -
Gamma glutamyl spermidine synthase | ATP + L-Glutamate + Spermidine => ADP + Gamma glutamyl spermidine + H+ + Phosphate | cytosol | - | k141_122_40 | -
Gamma glutamyl spermidine oxidase | Gamma glutamyl spermidine + H2O + O2 => 1 3 Diaminopropane + Gamma-glutamyl-gamma-butyraldehyde + Hydrogen peroxide | cytosol | - | k141_122_36 | -
Gamma glutamyl gamma aminobutyric acid dehydrogenase | Gamma-glutamyl-gamma-butyraldehyde + H2O + Nicotinamide adenine dinucleotide <=> Gamma-glutamyl-gamma aminobutyric acid + 2 H+ + Nicotinamide adenine dinucleotide - reduced | cytosol | - | k141_122_37 | -

Subsystem: Alternate Carbon and Nitrogen source, Amines and Polyamines Metabolism